Yersinia_pestis_Pestoides_F_SEED_model (yw595/SEED): genome-scale metabolic model of Yersinia pestis Pestoides F
File Seed386656.4.xml in the GitHub repository yw595/SEED.

The model has 1484 reactions, 1369 metabolites and 1018 genes. Metabolites by compartment: cytosol 1090, extracellular 279.

Subsystems (reactions, genes):
- Reactions with no subsystem: 763, 459
- Exchange and demand reactions: 140, 0
- pyrimidine conversions: 31, 19
- Purine conversions: 27, 18
- Fatty Acid Biosynthesis FASII: 26, 15
- Methionine Biosynthesis: 17, 18
- KDO2-Lipid A biosynthesis: 15, 14
- Branched-Chain Amino Acid Biosynthesis: 14, 16
- TCA Cycle: 14, 21
- Heme and Siroheme Biosynthesis: 13, 11
- De Novo Purine Biosynthesis: 12, 12
- NAD and NADP cofactor biosynthesis global: 12, 10
- Folate Biosynthesis: 12, 11
- Pyridoxin (Vitamin B6) Biosynthesis: 10, 8
- Mevalonate Branch of Isoprenoid Biosynthesis: 10, 8
- Formaldehyde assimilation: Ribulose monophosphate pathway: 10, 9
- Coenzyme A Biosynthesis: 10, 9
- Histidine Biosynthesis: 9, 7
- Glutamine, Glutamate, Aspartate and Asparagine Biosynthesis: 9, 13
- Tryptophan synthesis: 9, 7
- Ubiquinone Biosynthesis: 8, 9
- Aromatic amino acid degradation: 8, 6
- Riboflavin, FMN and FAD metabolism: 8, 6
- Menaquinone and Phylloquinone Biosynthesis: 8, 8
- Glycerol and Glycerol-3-phosphate Uptake and Utilization: 8, 11
- n-Phenylalkanoic acid degradation: 8, 4
- Arginine Biosynthesis: 7, 7
- Arginine and Ornithine Degradation: 7, 7
- Common Pathway For Synthesis of Aromatic Compounds (DAHP synthase to chorismate): 7, 15
- Inositol catabolism: 7, 7
- Polyamine Metabolism: 7, 9
- D-Galacturonate Utilization: 7, 6
- Methionine Salvage: 6, 5
- Sialic Acid Metabolism: 6, 5
- Inorganic Sulfur Assimilation: 6, 9
- Deoxyribose and Deoxynucleoside Catabolism: 6, 10
- Pyruvate metabolism I: anaplerotic reactions, PEP: 6, 7
- Phenylalanine and Tyrosine Branches from Chorismate: 6, 5
- Lysine Biosynthesis DAP Pathway: 6, 6
- Pentose phosphate pathway: 5, 7
- Isoleucine degradation: 5, 7
- Glycolysis and Gluconeogenesis: 5, 8
- Proline Synthesis: 5, 4
- Histidine Degradation: 5, 5
- LOS core oligosaccharide biosynthesis: 5, 5
- Thiamin biosynthesis: 5, 4
- Fermentations: Mixed acid: 4, 4
- Lactose and Galactose Uptake and Utilization: 4, 7
- Pterin biosynthesis: 4, 1
- Glycolate, glyoxylate interconversions: 4, 2
- Sucrose Metabolism: 4, 4
- Biotin biosynthesis: 4, 5
- Threonine and Homoserine Biosynthesis: 4, 6
- MLST: 4, 4
- Threonine degradation: 3, 3
- Ribitol, Xylitol, Arabitol, Mannitol and Sorbitol utilization: 3, 5
- Butanol Biosynthesis: 3, 6
- Pyruvate metabolism II: acetyl-CoA, acetogenesis from pyruvate: 3, 3
- Leucine Degradation and HMG-CoA Metabolism: 3, 3
- Isoprenoid Biosynthesis: 3, 2
- Serine Biosynthesis: 3, 6
- D-gluconate and ketogluconates metabolism: 3, 4
- Mannose Metabolism: 3, 4
- Methylglyoxal Metabolism: 3, 4
- Alanine biosynthesis: 3, 4
- Glycine cleavage system: 3, 4
- L-rhamnose utilization: 3, 3
- Proline, 4-hydroxyproline uptake and utilization: 3, 1
- Choline and Betaine Uptake and Betaine Biosynthesis: 3, 2
- Coenzyme B12 biosynthesis: 3, 2
- Macromolecule biosynthesis: 3, 103
- Acetyl-CoA fermentation to Butyrate: 2, 2
- CMP-N-acetylneuraminate Biosynthesis: 2, 2
- dTDP-rhamnose synthesis: 2, 2
- Chitin and N-acetylglucosamine utilization: 2, 4
- Colanic acid biosynthesis: 2, 3
- Valine degradation: 2, 4
- L-Arabinose utilization: 2, 2
- Methylcitrate cycle: 2, 1
- Beta-Glucoside Metabolism: 2, 2
- Protection from Reactive Oxygen Species: 2, 5
- Threonine anaerobic catabolism gene cluster: 2, 2
- Glyoxylate bypass: 2, 2
- Respiratory dehydrogenases 1: 2, 2
- D-ribose utilization: 2, 7
- Carotenoids: 2, 1
- One-carbon metabolism by tetrahydropterines: 2, 2
- Glycerolipid and Glycerophospholipid Metabolism in Bacteria: 2, 3
- Glutathione synthesis: 2, 2
- Serine-glyoxylate cycle: 2, 3
- Protocatechuate branch of beta-ketoadipate pathway: 1, 1
- Dihydroxyacetone kinases: 1, 2
- Methicillin resistance in Staphylococci: 1, 1
- Xylose utilization: 1, 1
- Mannitol Utilization: 1, 1
- Lysine degradation: 1, 1
- D-Tagatose and Galactitol Utilization: 1, 3
- Fructose utilization: 1, 1
- Protein Acetylation and Deacetylation in Bacteria: 1, 1
- Di-Inositol-Phosphate biosynthesis: 1, 1
- L-fucose utilization: 1, 1
- Hexitol degradation: 1, 1
- Calvin-Benson cycle: 1, 1
- Pyruvate:ferredoxin oxidoreductase: 1, 1
- Lipid A-Ara4N pathway ( Polymyxin resistance ): 1, 1
- Glu-tRNA(Gln) transamidation: 1, 1
- tRNA modification Archaea Henri: 1, 1
- Cobalamin synthesis: 1, 1
- Teichoic and lipoteichoic acids biosynthesis: 1, 1
- Fermentations: Lactate: 1, 1
- Nudix proteins (nucleoside triphosphate hydrolases): 1, 1
- N-linked Glycosylation in Bacteria: 1, 1
- Maltose and Maltodextrin Utilization: 1, 2
- Pyruvate Alanine Serine Interconversions: 1, 2
- Fructooligosaccharides(FOS) and Raffinose Utilization: 1, 1
- Phenylalanine synthesis: 1, 2
- L-ascorbate utilization (and related gene clusters): 1, 2
- Trehalose Uptake and Utilization: 1, 1
- Propanediol utilization: 1, 1
- Formate dehydrogenase: 1, 4
- tRNA processing: 1, 6
- Transport of Nickel and Cobalt: 1, 7
- Glyoxylate Synthesis: 1, 1

Biomass reaction Biomass: 34.7965 H2O + 40.1701 ATP + 0.00556904 NAD + 0.00556904 NADP + 0.00556904 CoA + 0.00556904 FAD + 0.00556904 Pyridoxal phosphate + 0.00556904 S-Adenosyl-L-methionine + 0.256013 L-Glutamate + 0.00556904 Mn2+ + 0.595803 Glycine + 0.00556904 Zn2+ + 0.500058 L-Alanine + 0.209101 GTP + 0.333546 L-Lysine + 0.234679 L-Aspartate + 0.00556904 Sulfate + 0.288275 L-Arginine + 0.129877 CTP + 0.256013 L-Glutamine + 0.209702 L-Serine + 0.00556904 Cu2+ + 0.149341 L-Methionine + 0.140267 UTP + 0.00556904 Ca2+ + 0.0551573 L-Tryptophan + 0.180562 L-Phenylalanine + 0.134251 L-Tyrosine + 0.0889802 L-Cysteine + 0.00556904 Cl- + 0.438657 L-Leucine + 0.0122807 dATP + 0.0926226 L-Histidine + 0.215426 L-Proline + 0.234679 L-Asparagine + 0.00556904 Co2+ + 0.411598 L-Valine + 0.246647 L-Threonine + 0.00556904 Calomide + 0.00556904 K+ + 0.00556904 Riboflavin + 0.0112135 dGTP + 0.00556904 Mg_Mg + 0.00556904 Spermidine + 0.282551 L-Isoleucine + 0.0112135 dCTP + 0.0122807 TTP + 0.0290879 Bactoprenyl diphosphate + 0.00556904 Fe2+ + 0.00556904 fe3 + 0.00556904 ACP + 0.00556904 2-Demethylmenaquinone 8 + 0.0290879 core oligosaccharide lipid A + 0.00556904 Menaquinone 8 + 0.010648 phosphatidylethanolamine dioctadecanoyl + 0.010648 Phosphatidylglycerol dioctadecanoyl + 0.0290879 Peptidoglycan polymer (n subunits) + 0.010648 Diisoheptadecanoylphosphatidylethanolamine + 0.010648 Dianteisoheptadecanoylphosphatidylethanolamine + 0.010648 Diisoheptadecanoylphosphatidylglycerol + 0.010648 Dianteisoheptadecanoylphosphatidylglycerol + 0.010648 Stearoylcardiolipin (B. subtilis) + 0.010648 Isoheptadecanoylcardiolipin (B. subtilis) + 0.010648 Anteisoheptadecanoylcardiolipin (B. subtilis) + Protein biosynthesis + DNA replication + RNA transcription => 40 ADP + 39.9944 Phosphate + 0.602394 PPi + 40 H+ + 0.00556904 Dimethylbenzimidazole + 0.00556904 Cobinamide + Biomass + 0.00556904 apo-ACP + 0.0290879 Peptidoglycan polymer (n-1 subunits)